Organism: Saccharomyces cerevisiae S288C
Source: YMDB

Proteins:
Probable 1-acyl-sn-glycerol-3-phosphate acyltransferase (SLC1, YDL052C, P33333); Glycerol-3-phosphate O-acyltransferase 1 (GPT1, YBL011W, P32784); Glycerol-3-phosphate O-acyltransferase 2 (GPT2, YKR067W, P36148); Lysophospholipid acyltransferase (ALE1, YOR175C, Q08548); CDP-diacylglycerol--glycerol-3-phosphate 3-phosphatidyltransferase (PGS1, YCL004W, P25578); Phosphatidate cytidylyltransferase (CDS1, YBR029C, P38221); Cardiolipin synthase (CRD1, YDL142C, Q07560); Lipase 5 (TGL5, YOR081C, Q12043); Lipase 4 (TGL4, YKR089C, P36165); Phosphatidylglycerophosphatase GEP4, mitochondrial (GEP4, YHR100C, P38812); Taz1p (N1NWI7); Cld1p (N1P9W4); Mitochondrial distribution and morphology protein 35 (MDM35, YKL053C-A, O60200); Mitochondrial distribution and morphology protein 10 (MDM10, YAL010C, P18409); Maintenance of mitochondrial morphology protein 1 (MMM1, YLL006W, P41800); Mitochondrial distribution and morphology protein 34 (MDM34, YGL219C, P53083); Phosphatidate cytidylyltransferase, mitochondrial (TAM41, YGR046W, P53230); Protein UPS1, mitochondrial (UPS1, YLR193C, Q05776); Lysophosphatidic acid:oleoyl-CoA acyltransferase 1 (LOA1, YPR139C, Q06508); Mitochondrial distribution and morphology protein 12 (MDM12, YOL009C, Q92328)

Metabolites:
Coenzyme A; Glycerol 3-phosphate; Pyrophosphate; LPA(16:0/0:0); Cytidine triphosphate; Palmityl-CoA; Dihydroxyacetone phosphate; Cytidine monophosphate; NADPH; NADP; hexadec-2-enoyl-CoA; palmitoyl-CoA; hydron; water; phosphate; PA(16:0/16:1(9Z)); CL(14:1(11Z)/18:1(9Z)/18:1(11Z)/18:1(9Z)); 1-MLCL(0:0/16:0/16:0/16:0); 2-MLCL(16:0/16:0/16:0/0:0); CDP-DG(14:1(11Z)/18:1(9Z)); CDP-DG(18:1(11Z)/18:1(9Z)); PA(14:1(11Z)/18:1(9Z)); PGP(14:1(11Z)/18:1(9Z)); PG(14:1(11Z)/18:1(9Z)); Glycerone phosphate

Reactions of these enzymes among the pathway's metabolites:
1. PA(14:1(11Z)/18:1(9Z)) + Hydrogen Ion + Cytidine triphosphate => Pyrophosphate + CDP-DG(14:1(11Z)/18:1(9Z)); enzyme: Phosphatidate cytidylyltransferase (CDS1), Phosphatidate cytidylyltransferase, mitochondrial (TAM41)
2. CDP-DG(14:1(11Z)/18:1(9Z)) + Glycerol 3-phosphate => PGP(14:1(11Z)/18:1(9Z)) + Hydrogen Ion + Cytidine monophosphate; enzyme: CDP-diacylglycerol--glycerol-3-phosphate 3-phosphatidyltransferase (PGS1)
3. PGP(14:1(11Z)/18:1(9Z)) + Water => Phosphate + PG(14:1(11Z)/18:1(9Z)); enzyme: Phosphatidylglycerophosphatase GEP4, mitochondrial (GEP4)
4. PG(14:1(11Z)/18:1(9Z)) + CDP-DG(18:1(11Z)/18:1(9Z)) => Cytidine monophosphate + Hydrogen Ion + CL(14:1(11Z)/18:1(9Z)/18:1(11Z)/18:1(9Z)); enzyme: Cardiolipin synthase (CRD1)
5. CL(14:1(11Z)/18:1(9Z)/18:1(11Z)/18:1(9Z)) => 1-MLCL(0:0/16:0/16:0/16:0); enzyme: Cld1p (N1P9W4)
6. 2-MLCL(16:0/16:0/16:0/0:0) => CL(14:1(11Z)/18:1(9Z)/18:1(11Z)/18:1(9Z)); enzyme: Taz1p (N1NWI7)

Pathway: Cardiolipin Biosynthesis CL(14:1(11Z)/18:1(9Z)/18:1(11Z)/18:1(9Z)) (PW010301)